# Cardiolipin Biosynthesis CL(18:1(9Z)/18:2(9Z,12Z)/18:2(9Z,12Z)/18:2(9Z,12Z)) (SMP0071003, PW072019)

Organism: Mus musculus
Category: Metabolic

## Steps
1. NADH + Dihydroxyacetone phosphate + Hydrogen Ion => NAD + Glycerol 3-phosphate; enzyme: Glycerol-3-phosphate dehydrogenase [NAD(+)], cytoplasmic (Gpd1)
2. Oleoyl-CoA + Glycerol 3-phosphate => Coenzyme A + LPA(18:1(9Z)/0:0); enzyme: Glycerol-3-phosphate acyltransferase 1, mitochondrial (Gpam)
3. Linoleoyl-CoA + LPA(18:1(9Z)/0:0) => Coenzyme A + PA(18:1(9Z)/18:2(9Z,12Z)); enzyme: 1-acyl-sn-glycerol-3-phosphate acyltransferase epsilon (Agpat5)
4. Transport: PA(18:1(9Z)/18:2(9Z,12Z)) [Mitochondrial Outer Membrane] => PA(18:1(9Z)/18:2(9Z,12Z)) [Mitochondrial Inner Membrane]
5. Cytidine triphosphate + PA(18:1(9Z)/18:2(9Z,12Z)) => CDP-DG(18:1(9Z)/18:2(9Z,12Z)) + Pyrophosphate; enzyme: Phosphatidate cytidylyltransferase 2 (Cds2); EC 2.7.7.41
6. CDP-DG(18:1(9Z)/18:2(9Z,12Z)) + Glycerol 3-phosphate => Cytidine monophosphate + PGP(18:1(9Z)/18:2(9Z,12Z)); enzyme: CDP-diacylglycerol--glycerol-3-phosphate 3-phosphatidyltransferase, mitochondrial (Pgs1); EC 2.7.8.5
7. Water + PGP(18:1(9Z)/18:2(9Z,12Z)) => PG(18:1(9Z)/18:2(9Z,12Z)) + Phosphate; enzyme: Phosphatidylglycerophosphatase and protein-tyrosine phosphatase 1 (Ptpmt1)
8. PG(18:1(9Z)/18:2(9Z,12Z)) + CDP-DG(18:2(9Z,12Z)/18:2(9Z,12Z)) => Cytidine monophosphate + CL(18:1(9Z)/18:2(9Z,12Z)/18:2(9Z,12Z)/18:2(9Z,12Z)); enzyme: Cardiolipin synthase (CMP-forming) (Crls1)

## Linked pathways
Glycolysis via Dihydroxyacetone phosphate

## Proteins
Glycerol-3-phosphate acyltransferase 1, mitochondrial (Gpam, Q61586); Phosphatidylglycerophosphatase and protein-tyrosine phosphatase 1 (Ptpmt1, Q66GT5); CDP-diacylglycerol--glycerol-3-phosphate 3-phosphatidyltransferase, mitochondrial (Pgs1, Q8BHF7); Phosphatidate cytidylyltransferase 2 (Cds2, Q99L43); 1-acyl-sn-glycerol-3-phosphate acyltransferase epsilon (Agpat5, Q9D1E8); Cardiolipin synthase (CMP-forming) (Crls1, Q80ZM8); Glycerol-3-phosphate dehydrogenase [NAD(+)], cytoplasmic (Gpd1, P13707)

## Metabolites
CDP-DG(18:1(9Z)/18:2(9Z,12Z)); CDP-DG(18:2(9Z,12Z)/18:2(9Z,12Z)); CL(18:1(9Z)/18:2(9Z,12Z)/18:2(9Z,12Z)/18:2(9Z,12Z)); Coenzyme A; Cytidine monophosphate; Cytidine triphosphate; Dihydroxyacetone phosphate; Glycerol 3-phosphate; Hydrogen Ion; LPA(18:1(9Z)/0:0); Linoleoyl-CoA; NAD; NADH; Oleoyl-CoA; PA(18:1(9Z)/18:2(9Z,12Z)); PG(18:1(9Z)/18:2(9Z,12Z)); PGP(18:1(9Z)/18:2(9Z,12Z)); Phosphate; Pyrophosphate; Water

## Description
Cardiolipin (CL) is an important component of the inner mitochondrial membrane where it constitutes about 20% of the total lipid composition. It is essential for the optimal function of numerous enzymes that are involved in mitochondrial energy metabolism (Wikipedia). Cardiolipin biosynthesis occurs mainly in the mitochondria, but there also exists an alternative synthesis route for CDP-diacylglycerol that takes place in the endoplasmic reticulum. This second route may supplement this pathway. All membrane-localized enzymes are coloured dark green in the image. First, dihydroxyacetone phosphate (or glycerone phosphate) from glycolysis is used by the cytosolic enzyme glycerol-3-phosphate dehydrogenase [NAD(+)] to synthesize sn-glycerol 3-phosphate. Second, the mitochondrial outer membrane enzyme glycerol-3-phosphate acyltransferase esterifies an acyl-group to the sn-1 position of sn-glycerol 3-phosphate to form 1-acyl-sn-glycerol 3-phosphate (lysophosphatidic acid or LPA). Third, the enzyme 1-acyl-sn-glycerol-3-phosphate acyltransferase converts LPA into phosphatidic acid (PA or 1,2-diacyl-sn-glycerol 3-phosphate) by esterifying an acyl-group to the sn-2 position of the glycerol backbone. PA is then transferred to the inner mitochondrial membrane to continue cardiolipin synthesis. Fourth, magnesium-dependent phosphatidate cytidylyltransferase catalyzes the conversion of PA into CDP-diacylglycerol. Fifth, CDP-diacylglycerol--glycerol-3-phosphate 3-phosphatidyltransferase synthesizes phosphatidylglycerophosphate (PGP). Sixth, phosphatidylglycerophosphatase and protein-tyrosine phosphatase dephosphorylates PGP to form phosphatidylglycerol (PG). Last, cardiolipin synthase catalyzes the synthesis of cardiolipin by transferring a phosphatidyl group from a second CDP-diacylglycerol to PG. It requires a divalent metal cation cofactor.